Transport, periplasmatic in Fusobacterium nucleatum subsp animalis D11 (part 2 of 2)
Subsystem of AGORA2 Fusobacterium nucleatum subsp animalis D11, a genome-scale metabolic model of Fusobacterium nucleatum subsp animalis D11, version 2.01. It holds 255 reactions.

- Glycylproline [extracellular space] ⇌ Glycylproline [periplasm]. Glycylproline diffusion extracellular to periplasm, no gene assigned.
- ATP [cytosol] + Glycylproline [periplasm] + H2O [cytosol] → ADP [cytosol] + Glycylproline [cytosol] + H+ [cytosol] + phosphate [cytosol]. Glycyl-L-proline transport via ABC system, periplasmatic, no gene assigned.
- Glycyl-L-tyrosine [extracellular space] ⇌ Glycyl-L-tyrosine [periplasm]. Glycyl-L-tyrosine diffusion extracellular to periplasm, no gene assigned.
- ATP [cytosol] + Glycyl-L-tyrosine [periplasm] + H2O [cytosol] → ADP [cytosol] + Glycyl-L-tyrosine [cytosol] + H+ [cytosol] + phosphate [cytosol]. Glycyl-L-tyrosine transport via ABC system, periplasmatic, no gene assigned.
- Glycine [extracellular space] ⇌ Glycine [periplasm]. Glycine diffusion extracellular to periplasm, no gene assigned.
- Glycine [periplasm] + Sodium [periplasm] ⇌ Glycine [cytosol] + Sodium [cytosol]. glycine reversible transport via sodium symport, periplasmatic, no gene assigned.
- H2O [extracellular space] ⇌ H2O [periplasm]. Water diffusion extracellular to periplasm, no gene assigned.
- H2O [periplasm] ⇌ H2O [cytosol]. H2O Transport via Diffusion, periplasmatic, no gene assigned.
- Hydrogen sulfide [extracellular space] ⇌ Hydrogen sulfide [periplasm]. Hydrogen sulfide diffusion extracellular to periplasm, no gene assigned.
- Hydrogen sulfide [periplasm] ⇌ Hydrogen sulfide [cytosol]. h2s transport (diffusion), periplasmatic, no gene assigned.
- ATP [cytosol] + H2O [cytosol] + Hg2+ [cytosol] → ADP [cytosol] + H+ [cytosol] + Hg2+ [periplasm] + phosphate [cytosol]. Mercury (Hg+2) ABC transporter, periplasmatic, no gene assigned.
- Hg2+ [extracellular space] ⇌ Hg2+ [periplasm]. Hg2+ diffusion extracellular to periplasm, no gene assigned.
- L-histidine [extracellular space] ⇌ L-histidine [periplasm]. L-histidine diffusion extracellular to periplasm, no gene assigned.
- H+ [periplasm] + L-histidine [periplasm] ⇌ H+ [cytosol] + L-histidine [cytosol]. L-histidine reversible transport via proton symport, periplasmatic, no gene assigned.
- Hypoxanthine [extracellular space] ⇌ Hypoxanthine [periplasm]. Hypoxanthine diffusion extracellular to periplasm, no gene assigned.
- Hypoxanthine [periplasm] ⇌ Hypoxanthine [cytosol]. Hypoxanthine Transport, periplasmatic, no gene assigned.
- H+ [extracellular space] ⇌ H+ [periplasm]. proton diffusion extracellular to periplasm, no gene assigned.
- L-isoleucine [extracellular space] ⇌ L-isoleucine [periplasm]. L-isoleucine diffusion extracellular to periplasm, no gene assigned.
- ATP [cytosol] + H2O [cytosol] + L-isoleucine [periplasm] → ADP [cytosol] + H+ [cytosol] + L-isoleucine [cytosol] + phosphate [cytosol]. L-isoleucine transport via ABC system, periplasmatic, no gene assigned.
- H+ [periplasm] + L-isoleucine [periplasm] ⇌ H+ [cytosol] + L-isoleucine [cytosol]. L-isoleucine reversible transport via proton symport, periplasmatic, no gene assigned.
- L-isoleucine [periplasm] + Sodium [periplasm] → L-isoleucine [cytosol] + Sodium [cytosol]. Transport of L-Isoleucine  via Sodium Symport, periplasmatic, no gene assigned.
- Indole [extracellular space] ⇌ Indole [periplasm]. Indole diffusion extracellular to periplasm, no gene assigned.
- H+ [periplasm] + Indole [periplasm] ⇌ H+ [cytosol] + Indole [cytosol]. Indole transport via proton symport, reversible, periplasmatic, no gene assigned.
- Isocaproate [extracellular space] ⇌ Isocaproate [periplasm]. Isocaproate diffusion extracellular to periplasm, no gene assigned.
- H+ [periplasm] + Isocaproate [periplasm] ⇌ H+ [cytosol] + Isocaproate [cytosol]. Isocaproate transport via proton symport, periplasmatic, no gene assigned.
- potassium [extracellular space] ⇌ potassium [periplasm]. potassium diffusion extracellular to periplasm, no gene assigned.
- potassium [periplasm] ⇌ potassium [cytosol]. potassium transport via uniport reversible (facilitated diffusion), periplasmatic, no gene assigned.
- H+ [periplasm] + potassium [cytosol] → H+ [cytosol] + potassium [periplasm]. potassium proton antiporter irreversible, periplasmatic, no gene assigned.
- D-lactate [extracellular space] ⇌ D-lactate [periplasm]. D-lactate diffusion extracellular to periplasm, no gene assigned.
- H+ [periplasm] + D-lactate [periplasm] ⇌ H+ [cytosol] + D-lactate [cytosol]. D-Lactate Transport via Proton Symport, periplasmatic, no gene assigned.
- L-lactate [extracellular space] ⇌ L-lactate [periplasm]. L-lactate diffusion extracellular to periplasm, no gene assigned.
- H+ [periplasm] + L-lactate [periplasm] ⇌ H+ [cytosol] + L-lactate [cytosol]. L-Lactate Reversible Transport via Proton Symport, periplasmatic, no gene assigned.
- L-leucine [extracellular space] ⇌ L-leucine [periplasm]. L-leucine diffusion extracellular to periplasm, no gene assigned.
- ATP [cytosol] + H2O [cytosol] + L-leucine [periplasm] → ADP [cytosol] + H+ [cytosol] + L-leucine [cytosol] + phosphate [cytosol]. L-leucine transport via ABC system, periplasmatic, no gene assigned.
- H+ [periplasm] + L-leucine [periplasm] ⇌ H+ [cytosol] + L-leucine [cytosol]. L-leucine reversible transport via proton symport, periplasmatic, no gene assigned.
- L-leucine [periplasm] + Sodium [periplasm] → L-leucine [cytosol] + Sodium [cytosol]. Transport of L-Leucine via Sodium Symport, periplasmatic, no gene assigned.
- L-lysine [extracellular space] ⇌ L-lysine [periplasm]. L-lysine diffusion extracellular to periplasm, no gene assigned.
- H+ [periplasm] + L-lysine [periplasm] ⇌ H+ [cytosol] + L-lysine [cytosol]. L-lysine reversible transport via proton symport, periplasmatic, no gene assigned.
- H+ [periplasm] + L-lysine [cytosol] → H+ [cytosol] + L-lysine [periplasm]. L-lysine transport out via proton antiport (cytoplasm to extracellular), periplasmatic, no gene assigned.
- methanol [extracellular space] ⇌ methanol [periplasm]. methanol diffusion extracellular to periplasm, no gene assigned.
- methanol [periplasm] ⇌ methanol [cytosol]. Methanol Diffusion, periplasmatic, no gene assigned.
- L-methionyl-L-alanine [extracellular space] ⇌ L-methionyl-L-alanine [periplasm]. L-methionyl-L-alanine diffusion extracellular to periplasm, no gene assigned.
- ATP [cytosol] + H2O [cytosol] + L-methionyl-L-alanine [periplasm] → ADP [cytosol] + H+ [cytosol] + L-methionyl-L-alanine [cytosol] + phosphate [cytosol]. L-methionyl-L-alanine transport via ABC system, periplasmatic, no gene assigned.
- L-methionine-R-sulfoxide [extracellular space] ⇌ L-methionine-R-sulfoxide [periplasm]. L-methionine-R-sulfoxide diffusion extracellular to periplasm, no gene assigned.
- ATP [cytosol] + H2O [cytosol] + L-methionine-R-sulfoxide [periplasm] → ADP [cytosol] + H+ [cytosol] + L-methionine-R-sulfoxide [cytosol] + phosphate [cytosol]. L-methionine R-oxide transport via ABC system, periplasmatic, no gene assigned.
- L-Methionine Sulfoxide [extracellular space] ⇌ L-Methionine Sulfoxide [periplasm]. L-Methionine Sulfoxide diffusion extracellular to periplasm, no gene assigned.
- ATP [cytosol] + H2O [cytosol] + L-Methionine Sulfoxide [periplasm] → ADP [cytosol] + H+ [cytosol] + L-Methionine Sulfoxide [cytosol] + phosphate [cytosol]. L-methionine S-oxide transport via ABC system, periplasmatic, no gene assigned.
- D-Methionine [extracellular space] ⇌ D-Methionine [periplasm]. D-Methionine diffusion extracellular to periplasm, no gene assigned.
- ATP [cytosol] + H2O [cytosol] + D-Methionine [periplasm] → ADP [cytosol] + H+ [cytosol] + D-Methionine [cytosol] + phosphate [cytosol]. D-methionine transport via ABC system, periplasmatic, no gene assigned.
- L-methionine [extracellular space] ⇌ L-methionine [periplasm]. L-methionine diffusion extracellular to periplasm, no gene assigned.
- ATP [cytosol] + H2O [cytosol] + L-methionine [periplasm] → ADP [cytosol] + H+ [cytosol] + L-methionine [cytosol] + phosphate [cytosol]. L-methionine transport via ABC system, periplasmatic, no gene assigned.
- H+ [periplasm] + L-methionine [periplasm] ⇌ H+ [cytosol] + L-methionine [cytosol]. L-methionine reversible transport via proton symport, periplasmatic, no gene assigned.
- magnesium [extracellular space] ⇌ magnesium [periplasm]. magnesium diffusion extracellular to periplasm, no gene assigned.
- ATP [cytosol] + H2O [cytosol] + magnesium [periplasm] → ADP [cytosol] + H+ [cytosol] + magnesium [cytosol] + phosphate [cytosol]. magnesium transport via ABC system, periplasmatic, no gene assigned.
- magnesium [cytosol] ⇌ magnesium [periplasm]. magnesium transport in/out via permease (no H+), periplasmatic, no gene assigned.
- Menaquinone 8 [cytosol] ⇌ Menaquinone 8 [periplasm]. Menaquinone Secretion/ Uptake (Menaquinone 8), periplasmatic, no gene assigned.
- Menaquinone 8 [extracellular space] ⇌ Menaquinone 8 [periplasm]. Menaquinone 8 diffusion extracellular to periplasm, no gene assigned.
- Mn2+ [extracellular space] ⇌ Mn2+ [periplasm]. Mn2+ diffusion extracellular to periplasm, no gene assigned.
- ATP [cytosol] + H2O [cytosol] + Mn2+ [periplasm] → ADP [cytosol] + H+ [cytosol] + Mn2+ [cytosol] + phosphate [cytosol]. manganese transport via ABC system, periplasmatic, no gene assigned.
- Sodium [extracellular space] ⇌ Sodium [periplasm]. Sodium diffusion extracellular to periplasm, no gene assigned.
- H+ [cytosol] + Nicotinate [cytosol] ⇌ H+ [periplasm] + Nicotinate [periplasm]. Nicotinic acid transport by proton symport reversible, periplasmatic, no gene assigned.
- Nicotinate [extracellular space] ⇌ Nicotinate [periplasm]. Nicotinate diffusion extracellular to periplasm, no gene assigned.
- H+ [periplasm] + Sodium [cytosol] ⇌ H+ [cytosol] + Sodium [periplasm]. Sodium Proton Antiporter (H:Na Is 1:1), periplasmatic, no gene assigned.
- H+ [cytosol] + Nicotinamide [cytosol] ⇌ H+ [periplasm] + Nicotinamide [periplasm]. Nicotinamide transport by proton symport reversible, periplasmatic, no gene assigned.
- Nicotinamide [extracellular space] ⇌ Nicotinamide [periplasm]. Nicotinamide diffusion extracellular to periplasm, no gene assigned.
- Nitrosochloramphenicol [extracellular space] ⇌ Nitrosochloramphenicol [periplasm]. Nitrosochloramphenicol diffusion extracellular to periplasm, no gene assigned.
- Nitrosochloramphenicol [periplasm] ⇌ Nitrosochloramphenicol [cytosol]. Nitrosochloramphenicol transport, reversible, hypothetical reaction, periplasmatic, no gene assigned.
- Ammonium [periplasm] ⇌ Ammonium [cytosol]. Transport of Ammonium ion, periplasmatic, no gene assigned.
- Ammonium [extracellular space] ⇌ Ammonium [periplasm]. Ammonium diffusion extracellular to periplasm, no gene assigned.
- Nitrazepam, Benzalin, Neozepam [extracellular space] ⇌ Nitrazepam, Benzalin, Neozepam [periplasm]. Nitrazepam, Benzalin, Neozepam diffusion extracellular to periplasm, no gene assigned.
- Nitrazepam, Benzalin, Neozepam [periplasm] ⇌ Nitrazepam, Benzalin, Neozepam [cytosol]. Nitrazepam transport, reversible, hypothetical reaction, periplasmatic, no gene assigned.
- O2 [extracellular space] ⇌ O2 [periplasm]. O2 diffusion extracellular to periplasm, no gene assigned.
- O2 [periplasm] ⇌ O2 [cytosol]. O2 Transport (Diffusion), periplasmatic, no gene assigned.
- Lead [extracellular space] ⇌ Lead [periplasm]. Lead diffusion extracellular to periplasm, no gene assigned.
- ATP [cytosol] + H2O [cytosol] + Lead [cytosol] → ADP [cytosol] + H+ [cytosol] + Lead [periplasm] + phosphate [cytosol]. Lead (Pb+2) ABC transporter, periplasmatic, no gene assigned.
- p-Cresol [extracellular space] ⇌ p-Cresol [periplasm]. p-Cresol diffusion extracellular to periplasm, no gene assigned.
- H+ [periplasm] + p-Cresol [periplasm] ⇌ H+ [cytosol] + p-Cresol [cytosol]. p-cresol transport via proton symport, periplasmatic, no gene assigned.
- Protoheme [extracellular space] ⇌ Protoheme [periplasm]. Protoheme diffusion extracellular to periplasm, no gene assigned.
- ATP [cytosol] + H2O [cytosol] + Protoheme [periplasm] → ADP [cytosol] + H+ [cytosol] + Protoheme [cytosol] + phosphate [cytosol]. Heme transport via ABC system, periplasmatic, no gene assigned.
- L-phenylalanine [extracellular space] ⇌ L-phenylalanine [periplasm]. L-phenylalanine diffusion extracellular to periplasm, no gene assigned.
- H+ [periplasm] + L-phenylalanine [periplasm] ⇌ H+ [cytosol] + L-phenylalanine [cytosol]. L-phenylalanine reversible transport via proton symport, periplasmatic, no gene assigned.
- Pimelate [extracellular space] ⇌ Pimelate [periplasm]. Pimelate diffusion extracellular to periplasm, no gene assigned.
- Pimelate [periplasm] ⇌ Pimelate [cytosol]. pimelate transport via diffusion, reversible, periplasmatic, no gene assigned.
- 3 Sodium [periplasm] + phosphate [periplasm] ⇌ 3 Sodium [cytosol] + phosphate [cytosol]. Phosphate Transport In/Out via Three Na+ Symporter, periplasmatic, no gene assigned.
- phosphate [extracellular space] ⇌ phosphate [periplasm]. hydrogenphosphate diffusion extracellular to periplasm, no gene assigned.
- (R)-Pantothenate [extracellular space] ⇌ (R)-Pantothenate [periplasm]. (R)-Pantothenate diffusion extracellular to periplasm, no gene assigned.
- Sodium [periplasm] + (R)-Pantothenate [periplasm] → Sodium [cytosol] + (R)-Pantothenate [cytosol]. Pantothenate sodium symporter, periplasmatic, no gene assigned.
- H+ [cytosol] + Propionate [cytosol] ⇌ H+ [periplasm] + Propionate [periplasm]. Propionate transport via proton symport reversible, periplasmatic, no gene assigned.
- Propionate [extracellular space] ⇌ Propionate [periplasm]. propionate diffusion extracellular to periplasm, no gene assigned.
- L-proline [extracellular space] ⇌ L-proline [periplasm]. L-proline diffusion extracellular to periplasm, no gene assigned.
- Sodium [periplasm] + L-proline [periplasm] ⇌ Sodium [cytosol] + L-proline [cytosol]. proline transporter, periplasmatic, no gene assigned.
- Putrescine [extracellular space] ⇌ Putrescine [periplasm]. Putrescine diffusion extracellular to periplasm, no gene assigned.
- ATP [cytosol] + H2O [cytosol] + Putrescine [periplasm] → ADP [cytosol] + H+ [cytosol] + phosphate [cytosol] + Putrescine [cytosol]. Putrescine-ABC transport, periplasmatic (EC 3.6.3.31), no gene assigned.
- Pyridoxal [extracellular space] ⇌ Pyridoxal [periplasm]. Pyridoxal diffusion extracellular to periplasm, no gene assigned.
- ATP [cytosol] + H2O [cytosol] + Pyridoxal [periplasm] → ADP [cytosol] + H+ [cytosol] + phosphate [cytosol] + Pyridoxal [cytosol]. Pyridoxal transport via ECF transporter, periplasmatic, no gene assigned.
- Pyruvate [extracellular space] ⇌ Pyruvate [periplasm]. pyruvate diffusion extracellular to periplasm, no gene assigned.
- Riboflavin [extracellular space] ⇌ Riboflavin [periplasm]. Riboflavin diffusion extracellular to periplasm, no gene assigned.
- Sodium [periplasm] + Riboflavin [periplasm] ⇌ Sodium [cytosol] + Riboflavin [cytosol]. Riboflavin transport in via sodium symport reversible, periplasmatic, no gene assigned.
- D-ribose [extracellular space] ⇌ D-ribose [periplasm]. D-ribose diffusion extracellular to periplasm, no gene assigned.
- ATP [cytosol] + H2O [cytosol] + D-ribose [periplasm] → ADP [cytosol] + H+ [cytosol] + phosphate [cytosol] + D-ribose [cytosol]. D-ribose transport via ABC system, periplasmatic (EC 3.6.3.17), no gene assigned.
- ATP [cytosol] + H2O [cytosol] + D-ribose [cytosol] → ADP [cytosol] + H+ [cytosol] + phosphate [cytosol] + D-ribose [periplasm]. D-ribose transport out via ABC system, periplasmatic, no gene assigned.
- L-serine [extracellular space] ⇌ L-serine [periplasm]. L-serine diffusion extracellular to periplasm, no gene assigned.
- H+ [periplasm] + L-serine [periplasm] ⇌ H+ [cytosol] + L-serine [cytosol]. L-serine reversible transport via proton symport, periplasmatic, no gene assigned.
- sulfate [extracellular space] ⇌ sulfate [periplasm]. sulfate diffusion extracellular to periplasm, no gene assigned.
- H+ [periplasm] + sulfate [periplasm] ⇌ H+ [cytosol] + sulfate [cytosol]. sulfate transport in via proton symport, periplasmatic, no gene assigned.
- Spermidine [extracellular space] ⇌ Spermidine [periplasm]. Spermidine diffusion extracellular to periplasm, no gene assigned.
- ATP [cytosol] + H2O [cytosol] + Spermidine [periplasm] → ADP [cytosol] + H+ [cytosol] + phosphate [cytosol] + Spermidine [cytosol]. spermidine transport via ABC system, periplasmatic (EC 3.6.3.31), no gene assigned.
- Succinate [extracellular space] ⇌ Succinate [periplasm]. Succinate diffusion extracellular to periplasm, no gene assigned.
- H+ [periplasm] + Succinate [periplasm] ⇌ H+ [cytosol] + Succinate [cytosol]. succinate transport via proton symport, periplasmatic, no gene assigned.
- Thiamin [extracellular space] ⇌ Thiamin [periplasm]. Thiamin diffusion extracellular to periplasm, no gene assigned.
- ATP [cytosol] + H2O [cytosol] + Thiamin [periplasm] → ADP [cytosol] + H+ [cytosol] + phosphate [cytosol] + Thiamin [cytosol]. thiamine transport via ABC system, periplasmatic, no gene assigned.
- L-threonine [extracellular space] ⇌ L-threonine [periplasm]. L-threonine diffusion extracellular to periplasm, no gene assigned.
- H+ [periplasm] + L-threonine [periplasm] ⇌ H+ [cytosol] + L-threonine [cytosol]. L-threonine reversible transport via proton symport, periplasmatic, no gene assigned.
- Thymidine [extracellular space] ⇌ Thymidine [periplasm]. Thymidine diffusion extracellular to periplasm, no gene assigned.
- H+ [periplasm] + Thymidine [periplasm] ⇌ H+ [cytosol] + Thymidine [cytosol]. Thymidine Transport in via Proton Symport Reversible, periplasmatic, no gene assigned.
- L-tryptophan [extracellular space] ⇌ L-tryptophan [periplasm]. L-tryptophan diffusion extracellular to periplasm, no gene assigned.
- H+ [periplasm] + L-tryptophan [periplasm] ⇌ H+ [cytosol] + L-tryptophan [cytosol]. L-tryptophan reversible transport via proton symport, periplasmatic, no gene assigned.
- tetradecanoate (n-C14:0) [extracellular space] ⇌ tetradecanoate (n-C14:0) [periplasm]. tetradecanoate (n-C14:0) diffusion extracellular to periplasm, no gene assigned.
- tetradecanoate (n-C14:0) [periplasm] ⇌ tetradecanoate (n-C14:0) [cytosol]. Tetradecanoate (Transport), periplasmatic, no gene assigned.
- L-tyrosine [extracellular space] ⇌ L-tyrosine [periplasm]. L-tyrosine diffusion extracellular to periplasm, no gene assigned.
- H+ [periplasm] + L-tyrosine [periplasm] ⇌ H+ [cytosol] + L-tyrosine [cytosol]. L-tyrosine reversible transport via proton symport, periplasmatic, no gene assigned.
- uracil [extracellular space] ⇌ uracil [periplasm]. uracil diffusion extracellular to periplasm, no gene assigned.
- H+ [periplasm] + uracil [periplasm] ⇌ H+ [cytosol] + uracil [cytosol]. uracil transport in via proton symport reversible, periplasmatic, no gene assigned.
- L-valine [extracellular space] ⇌ L-valine [periplasm]. L-valine diffusion extracellular to periplasm, no gene assigned.
- ATP [cytosol] + H2O [cytosol] + L-valine [periplasm] → ADP [cytosol] + H+ [cytosol] + phosphate [cytosol] + L-valine [cytosol]. L-valine transport via ABC system, periplasmatic, no gene assigned.
- H+ [periplasm] + L-valine [periplasm] ⇌ H+ [cytosol] + L-valine [cytosol]. L-valine reversible transport via proton symport, periplasmatic, no gene assigned.
- Sodium [periplasm] + L-valine [periplasm] → Sodium [cytosol] + L-valine [cytosol]. L-Valine Transport in via Sodium Symport, periplasmatic, no gene assigned.
- Zinc [extracellular space] ⇌ Zinc [periplasm]. Zinc diffusion extracellular to periplasm, no gene assigned.
- ATP [cytosol] + H2O [cytosol] + Zinc [periplasm] → ADP [cytosol] + H+ [cytosol] + phosphate [cytosol] + Zinc [cytosol]. zinc transport via ABC system, periplasmatic (EC 3.6.3.5), no gene assigned.
- Pyridoxal 5-phosphate [periplasm] ⇌ Pyridoxal 5-phosphate [cytosol]. Diffusion, periplasmatic, no gene assigned.